Glutathione metabolism in Streptococcus mutans TCI 125
Subsystem of AGORA2 Streptococcus mutans TCI 125, a genome-scale metabolic model of Streptococcus mutans TCI 125, version 2.01. It holds 5 reactions and 8 genes.

reaction | equation | compartment | EC | gene rule | PMID
AMPTASECG: Alanyl Aminopeptidase (Cys-Gly) | L-cysteinylglycine + H2O → L-cysteine + Glycine | cytosol | 3.4.11.1, 3.4.11.2, 3.4.11.23, 3.4.13.-, 3.4.13.18 | (WP_002262966.1 or K75_RS0106850) or K75_RS0108090 or K75_RS0108570 | -
GLUCYS: Gamma-Glutamylcysteine Synthetase | ATP + L-cysteine + L-glutamate → ADP + gamma-L-Glutamyl-L-cysteine + H+ + phosphate | cytosol | 6.3.2.2 | K75_RS0101115 | -
GTHS: Glutathione Synthetase | ATP + gamma-L-Glutamyl-L-cysteine + Glycine → ADP + Reduced glutathione + H+ + phosphate | cytosol | 6.3.2.3 | K75_RS0101115 | -
GTHRD: glutathione disulfide reductase | 2 Reduced glutathione + NADP+ ⇌ Oxidized glutathione + H+ + NADPH | cytosol | 1.8.1.7 | K75_RS0103695 or WP_002267506.1 | -
TPTHOR: trypanothione:hydroperoxide oxidoreductase | N1,N8-Bis(glutathionyl)spermidine + Hydroperoxide ⇌ H2O + ROH + Trypanothione disulfide | cytosol | - | ahpC | -

Genes: WP_002262966.1, K75_RS0106850, K75_RS0108090, K75_RS0108570, K75_RS0101115, K75_RS0103695, WP_002267506.1, ahpC